IJN1463EXP_duplicated (brsynth/damn_library): Nucleotide Salvage Pathway
Organism: Pseudomonas putida KT2440
115 reactions and 52 genes.
The model file names no subsystems; reactions are grouped by the subsystem or pathway that their identifiers have in BiGG, VMH, KEGG or MetaCyc, so a group may be only a fragment of its pathway.

1. AMP nucleosidase (AMPN), EC 3.2.2.4
   AMP + H2O → Adenine + Alpha-D-Ribose 5-phosphate  (cytosol)
   Genes: amn

2. Adenine deaminase (ADD), EC 3.5.4.2
   Adenine + H2O + H+ → Hypoxanthine + Ammonium  (cytosol)
   Genes: PP_0591

3. Hypoxanthine dehydrogenase (HXAND), EC 1.17.1.4
   H2O + Hypoxanthine + NAD+ → H+ + NADH + Xanthine  (cytosol)
   Genes: xdhA and xdhB

4. Xanthine dehydrogenase (XAND), EC 1.17.1.4
   H2O + NAD+ + Xanthine → H+ + NADH + Urate  (cytosol)
   Genes: xdhA and xdhB

5. Xanthine phosphoribosyltransferase (XPPT), EC 2.4.2.8, 2.4.2.22
   5-Phospho-alpha-D-ribose 1-diphosphate + Xanthine → Diphosphate + Xanthosine 5'-phosphate  (cytosol)
   Genes: PP_0747 or PP_5256

6. 5'-nucleotidase (XMP) (NTD10), EC 3.1.3.5
   H2O + Xanthosine 5'-phosphate → Phosphate + Xanthosine  (cytosol)
   Genes: surE

7. Xanthosine hydrolase (XTSNH), EC 3.2.2.1
   H2O + Xanthosine → D-Ribose + Xanthine  (cytosol)
   Genes: Nuh

8. Hypoxanthine phosphoribosyltransferase (Hypoxanthine) (HXPRT), EC 2.4.2.8
   Hypoxanthine + 5-Phospho-alpha-D-ribose 1-diphosphate → IMP + Diphosphate  (cytosol)
   Genes: PP_0747

9. 5'-nucleotidase (IMP) (NTD11), EC 3.1.3.5, 3.1.3.99
   H2O + IMP → Inosine + Phosphate  (cytosol)
   Genes: surE

10. Inosine hydrolase (INSH), EC 3.2.2.8, 3.2.2.2, 3.2.2.1
   H2O + Inosine → Hypoxanthine + D-Ribose  (cytosol)
   Genes: Nuh

11. Adenine phosphoribosyltransferase (ADPT), EC 2.4.2.8, 2.4.2.7
   Adenine + 5-Phospho-alpha-D-ribose 1-diphosphate → AMP + Diphosphate  (cytosol)
   Genes: apt

12. Ap4A synthetase (AP4AS), EC 2.7.7
   2 ATP + H+ → P1,P4-Bis(5'-adenosyl) tetraphosphate + Diphosphate  (cytosol)
   Genes: lysS or paaK

13. Ap4A hydrolase (AP4AH), EC 3.6.1.41
   P1,P4-Bis(5'-adenosyl) tetraphosphate + H2O → 2 ADP + 2 H+  (cytosol)
   Genes: apaH

14. Cytosine deaminase (CSND), EC 3.5.4.1
   Cytosine + H2O + H+ → Ammonium + Uracil  (cytosol)
   Genes: codA

15. Uracil phosphoribosyltransferase (UPPRT), EC 2.4.2.9
   5-Phospho-alpha-D-ribose 1-diphosphate + Uracil → Diphosphate + UMP  (cytosol)
   Genes: upp or pyrR

16. 5'-nucleotidase (UMP) (NTD2), EC 3.1.3.5
   H2O + UMP → Phosphate + Uridine  (cytosol)
   Genes: surE

17. Pyrimidine-nucleoside phosphorylase (uracil) (PYNP2r_for), EC 2.4.2.3, 2.4.2.2
   Phosphate + Uridine → Alpha-D-Ribose 1-phosphate + Uracil  (cytosol)

18. Pyrimidine-nucleoside phosphorylase (uracil) (PYNP2r_rev), EC 2.4.2.2, 2.4.2.3
   Alpha-D-Ribose 1-phosphate + Uracil → Phosphate + Uridine  (cytosol)

19. UMP kinase (UMPK_for), EC 2.7.4.4, 2.7.4.22, 2.7.4.14
   ATP + UMP → ADP + UDP  (cytosol)
   Genes: cmk or pyrH

20. Cytidylate kinase (CMP) (CYTK1_for), EC 2.7.4.25, 2.7.4.14
   ATP + CMP → ADP + CDP  (cytosol)
   Genes: cmk

21. Nucleoside-diphosphate kinase (ATP:CDP) (NDPK3_for), EC 2.7.4.6
   ATP + CDP → ADP + CTP  (cytosol)
   Genes: ndk or adk

22. Nucleoside-triphosphatase (CTP) (NTP5), EC 3.6.1.5, 3.6.1.15
   CTP + H2O → CDP + H+ + Phosphate  (cytosol)
   Genes: rsgA

23. Ribonucleoside-diphosphate reductase (CDP) (RNDR3), EC 1.17.4.1
   CDP + Reduced thioredoxin → DCDP + H2O + Oxidized thioredoxin  (cytosol)
   Genes: (nrdB and nrdA and trxA) or (nrdB and nrdA and trx) or (nrdB and nrdA and trxC)

24. Nucleoside-diphosphate kinase (ATP:dCDP) (NDPK7_for), EC 2.7.4.6
   ATP + DCDP → ADP + DCTP  (cytosol)
   Genes: ndk or adk

25. Nucleoside triphosphate pyrophosphorylase (dctp) (NTPP3), EC 3.6.1.9, 3.6.1.12, 3.6.1.65
   DCTP + H2O → DCMP + H+ + Diphosphate  (cytosol)
   Genes: mazG

26. Cytidylate kinase (dCMP) (CYTK2_for), EC 2.7.4.13, 2.7.4.14, 2.7.4.25
   ATP + DCMP → ADP + DCDP  (cytosol)
   Genes: cmk

27. Cytidylate kinase (dCMP) (CYTK2_rev), EC 2.7.4.13, 2.7.4.14, 2.7.4.25
   ADP + DCDP → ATP + DCMP  (cytosol)

28. 5'-nucleotidase (dCMP) (NTD3), EC 3.1.3.5, 3.1.3.89
   DCMP + H2O → Deoxycytidine + Phosphate  (cytosol)
   Genes: surE

29. DCTP deaminase (DCTPD), EC 3.5.4.13
   DCTP + H2O + H+ → DUTP + Ammonium  (cytosol)
   Genes: dcd

30. DUTP diphosphatase (DUTPDP), EC 3.6.1.-, 3.6.1.23, 3.6.1.9
   DUTP + H2O → DUMP + H+ + Diphosphate  (cytosol)
   Genes: dut

31. 5'-nucleotidase (dUMP) (NTD1), EC 3.1.3.5, 3.1.3.89
   DUMP + H2O → Deoxyuridine + Phosphate  (cytosol)
   Genes: surE

32. Thymidylate synthase (TMDS), EC 2.1.1.45
   DUMP + 5,10-Methylenetetrahydrofolate → 7,8-Dihydrofolate + DTMP  (cytosol)
   Genes: thyA

33. 5'-nucleotidase (dTMP) (NTD5), EC 3.1.3.35, 3.1.3.89, 3.1.3.5
   DTMP + H2O → Phosphate + Thymidine  (cytosol)
   Genes: surE

34. DTMP kinase (DTMPK_for), EC 2.7.4.13, 2.7.4.12, 2.7.4.9
   ATP + DTMP → ADP + DTDP  (cytosol)

35. Nucleoside-diphosphate kinase (ATP:dTDP) (NDPK4_for), EC 2.7.4.6
   ATP + DTDP → ADP + DTTP  (cytosol)
   Genes: ndk or adk

36. Nucleoside triphosphate pyrophosphorylase (dttp) (NTPP7), EC 3.6.1.19, 3.6.1.9
   DTTP + H2O → DTMP + H+ + Diphosphate  (cytosol)
   Genes: mazG or maf

37. Nucleoside-diphosphate kinase (ATP:dTDP) (NDPK4_rev), EC 2.7.4.6
   ADP + DTTP → ATP + DTDP  (cytosol)

38. DTMP kinase (DTMPK_rev), EC 2.7.4.12, 2.7.4.13, 2.7.4.9
   ADP + DTDP → ATP + DTMP  (cytosol)

39. Uridylate kinase (dUMP) (URIDK2r_for), EC 2.7.4.13, 2.7.4.4, 2.7.4.9
   ATP + DUMP → ADP + DUDP  (cytosol)
   Genes: pyrH

40. Nucleoside-diphosphate kinase (ATP:dUDP) (NDPK6_for), EC 2.7.4.6
   ATP + DUDP → ADP + DUTP  (cytosol)
   Genes: ndk or adk

41. Nucleoside-diphosphate kinase (ATP:dUDP) (NDPK6_rev), EC 2.7.4.6
   ADP + DUTP → ATP + DUDP  (cytosol)

42. Uridylate kinase (dUMP) (URIDK2r_rev), EC 2.7.4.13, 2.7.4.4, 2.7.4.9
   ADP + DUDP → ATP + DUMP  (cytosol)

43. Nucleoside-diphosphate kinase (ATP:dCDP) (NDPK7_rev), EC 2.7.4.6
   ADP + DCTP → ATP + DCDP  (cytosol)

44. Cytidylate kinase (CMP) (CYTK1_rev), EC 2.7.4.14, 2.7.4.25
   ADP + CDP → ATP + CMP  (cytosol)

45. Nucleoside triphosphate pyrophosphorylase (ctp) (NTPP4), EC 3.6.1.8, 3.6.1.9, 3.6.1.65
   CTP + H2O → CMP + H+ + Diphosphate  (cytosol)
   Genes: mazG

46. Nucleoside-diphosphate kinase (ATP:CDP) (NDPK3_rev), EC 2.7.4.6
   ADP + CTP → ATP + CDP  (cytosol)

47. GTP amine hydrolysis (spontaneous) (GTPHs)
   GTP + H2O + H+ → Ammonium + XTP  (cytosol)
   Genes: PP_s0001

48. Nucleoside triphosphate pyrophosphorylase (xtp) (NTPP11), EC 3.6.1.66, 3.6.1.-
   H2O + XTP → H+ + Diphosphate + Xanthosine 5'-phosphate  (cytosol)
   Genes: rdgB

49. Guanylate cyclase (GUACYC), EC 4.6.1.2, 4.6.1.1
   GTP → 3',5'-Cyclic GMP + Diphosphate  (cytosol)
   Genes: PP_4405 or PP_0165 or PP_3581 or PP_1494 or PP_0129 or TpbB

50. 3',5'-cyclic-nucleotide phosphodiesterase (PDE4), EC 3.1.4.35, 3.1.4.17
   3',5'-Cyclic GMP + H2O → GMP + H+  (cytosol)
   Genes: yegE or PP_1144 or PP_3435 or PP_0914

51. Guanylate kinase (GMP:ATP) (GK1_for), EC 2.7.4.8
   ATP + GMP → ADP + GDP  (cytosol)
   Genes: gmk

52. 5'-nucleotidase (GMP) (NTD9), EC 3.1.3.5
   GMP + H2O → Guanosine + Phosphate  (cytosol)
   Genes: surE

53. Guanine deaminase (GUAD), EC 3.5.4.3
   Guanine + H2O + H+ → Ammonium + Xanthine  (cytosol)
   Genes: guaD

54. Guanine phosphoribosyltransferase (GUAPRT), EC 2.4.2.8, 2.4.2.7, 2.4.2.22
   Guanine + 5-Phospho-alpha-D-ribose 1-diphosphate → GMP + Diphosphate  (cytosol)
   Genes: PP_0747

55. Nucleoside-diphosphate kinase (ATP:GDP) (NDPK1_for), EC 2.7.4.6
   ATP + GDP → ADP + GTP  (cytosol)
   Genes: ndk or adk

56. Nucleoside-diphosphate kinase (ATP:UDP) (NDPK2_for), EC 2.7.4.6
   ATP + UDP → ADP + UTP  (cytosol)
   Genes: ndk or adk

57. Nucleoside triphosphate pyrophosphorylase (utp) (NTPP8), EC 3.6.1.8, 3.6.1.9
   H2O + UTP → H+ + Diphosphate + UMP  (cytosol)
   Genes: mazG or maf

58. Nucleoside-diphosphate kinase (ATP:UDP) (NDPK2_rev), EC 2.7.4.6
   ADP + UTP → ATP + UDP  (cytosol)

59. 5'-nucleotidase (XMP) (NTD10pp), EC 3.1.3.5
   H2O + Xanthosine 5'-phosphate → Phosphate + Xanthosine  (periplasm)
   Genes: ushA

60. 5'-nucleotidase (IMP) (NTD11pp), EC 3.1.3.5, 3.1.3.99
   H2O + IMP → Inosine + Phosphate  (periplasm)
   Genes: ushA and ushA

61. 5'-nucleotidase (dIMP) (periplasm) (NTD12pp)
   DIMP C10H12N4O7P + H2O → Deoxyinosine + Phosphate  (periplasm)
   Genes: ushA

62. 5'-nucleotidase (dUMP) (NTD1pp), EC 3.1.3.5, 3.1.3.89
   DUMP + H2O → Deoxyuridine + Phosphate  (periplasm)
   Genes: ushA

63. 5'-nucleotidase (UMP) (NTD2pp), EC 3.1.3.5
   H2O + UMP → Phosphate + Uridine  (periplasm)
   Genes: ushA

64. 5'-nucleotidase (dCMP) (NTD3pp), EC 3.1.3.5, 3.1.3.89
   DCMP + H2O → Deoxycytidine + Phosphate  (periplasm)
   Genes: ushA

65. 5'-nucleotidase (CMP) (NTD4), EC 3.1.3.5, 3.1.3.91
   CMP + H2O → Cytidine + Phosphate  (cytosol)
   Genes: surE

66. 5'-nucleotidase (CMP) (NTD4pp), EC 3.1.3.5, 3.1.3.91
   CMP + H2O → Cytidine + Phosphate  (periplasm)
   Genes: ushA

67. 5'-nucleotidase (dTMP) (NTD5pp), EC 3.1.3.35, 3.1.3.89, 3.1.3.5
   DTMP + H2O → Phosphate + Thymidine  (periplasm)
   Genes: ushA

68. 5'-nucleotidase (dAMP) (NTD6pp), EC 3.1.3.5, 3.1.3.89
   DAMP + H2O → Deoxyadenosine + Phosphate  (periplasm)
   Genes: ushA

69. 5'-nucleotidase (AMP) (NTD7), EC 3.1.3.5
   AMP + H2O → Adenosine + Phosphate  (cytosol)
   Genes: surE

70. Adenosine deaminase (ADA), EC 3.5.4.4
   Adenosine + H2O + H+ → Inosine + Ammonium  (cytosol)
   Genes: PP_0591

71. Adenosine kinase (ADNK1), EC 2.7.1.74, 2.7.1.20
   Adenosine + ATP → ADP + AMP + H+  (cytosol)
   Genes: adk

72. 5'-nucleotidase (AMP) (NTD7pp), EC 3.1.3.5
   AMP + H2O → Adenosine + Phosphate  (periplasm)
   Genes: ushA

73. 5'-nucleotidase (dGMP) (NTD8pp), EC 3.1.3.5, 3.1.3.89
   DGMP + H2O → Deoxyguanosine + Phosphate  (periplasm)
   Genes: ushA

74. 5'-nucleotidase (GMP) (NTD9pp), EC 3.1.3.5
   GMP + H2O → Guanosine + Phosphate  (periplasm)
   Genes: ushA

75. Nucleoside-triphosphatase (GTP) (NTP3), EC 3.6.1.5, 3.6.5.5, 3.6.1.15, 3.6.5.3, 3.6.5.1, 3.6.5.2, 3.6.5.6, 3.6.5.4
   GTP + H2O → GDP + H+ + Phosphate  (cytosol)
   Genes: rsgA or zinU or hflX

76. Nucleoside triphosphate pyrophosphorylase (gtp) (NTPP2), EC 3.6.1.8, 3.6.1.-, 3.6.1.9
   GTP + H2O → GMP + H+ + Diphosphate  (cytosol)
   Genes: mazG

77. Nucleoside triphosphate pyrophosphorylase (atp) (NTPP6), EC 3.6.1.8, 3.6.1.9
   ATP + H2O → AMP + H+ + Diphosphate  (cytosol)
   Genes: mazG

78. Nucleoside triphosphate tripolyhydrolase (NTPTP2)
   GTP + H2O → Guanosine + Inorganic triphosphate  (cytosol)
   Genes: dgt

79. Ribonucleoside-diphosphate reductase (ADP) (RNDR1), EC 1.17.4.1
   ADP + Reduced thioredoxin → DADP + H2O + Oxidized thioredoxin  (cytosol)
   Genes: (nrdB and nrdA and trxA) or (nrdB and nrdA and trx) or (nrdB and nrdA and trxC)

80. Nucleoside-diphosphate kinase (ATP:dADP) (NDPK8_for), EC 2.7.4.6
   ATP + DADP → ADP + DATP  (cytosol)
   Genes: ndk or adk

81. Nucleoside triphosphate pyrophosphorylase (datp) (NTPP5), EC 3.6.1.19, 3.6.1.9
   DATP + H2O → DAMP + H+ + Diphosphate  (cytosol)
   Genes: mazG

82. 5'-nucleotidase (dAMP) (NTD6), EC 3.1.3.5, 3.1.3.89
   DAMP + H2O → Deoxyadenosine + Phosphate  (cytosol)
   Genes: surE

83. Deoxyadenosine deaminase (DADA), EC 3.5.4.4
   Deoxyadenosine + H2O + H+ → Deoxyinosine + Ammonium  (cytosol)
   Genes: PP_0591

84. Deoxyadenylate kinase (DADK_for), EC 2.7.4.11, 2.7.4.13, 2.7.4.3
   ATP + DAMP → ADP + DADP  (cytosol)
   Genes: adk

85. Deoxyadenylate kinase (DADK_rev), EC 2.7.4.11, 2.7.4.13, 2.7.4.3
   ADP + DADP → ATP + DAMP  (cytosol)

86. DATP amine hydrolysis (spontaneous) (DATPHs)
   DATP + H2O + H+ → DITP(4-) + Ammonium  (cytosol)
   Genes: PP_s0001

87. Nucleoside triphosphate pyrophosphorylase (ditp) (NTPP10), EC 3.6.1.66, 3.6.1.-
   DITP(4-) + H2O → DIMP C10H12N4O7P + H+ + Diphosphate  (cytosol)
   Genes: rdgB

88. 5'-nucleotidase (dIMP) (NTD12)
   DIMP C10H12N4O7P + H2O → Deoxyinosine + Phosphate  (cytosol)
   Genes: surE

89. Nucleoside-diphosphate kinase (ATP:dADP) (NDPK8_rev), EC 2.7.4.6
   ADP + DATP → ATP + DADP  (cytosol)

90. Ribonucleoside-diphosphate reductase (GDP) (RNDR2), EC 1.17.4.1
   GDP + Reduced thioredoxin → DGDP + H2O + Oxidized thioredoxin  (cytosol)
   Genes: (nrdB and nrdA and trxA) or (nrdB and nrdA and trx) or (nrdB and nrdA and trxC)

91. Nucleoside-diphosphate kinase (ATP:dGDP) (NDPK5_for), EC 2.7.4.6
   ATP + DGDP → ADP + DGTP  (cytosol)
   Genes: ndk or adk

92. Nucleoside triphosphate pyrophosphorylase (dgtp) (NTPP1), EC 3.6.1.-, 3.6.1.19, 3.6.1.9
   DGTP + H2O → DGMP + H+ + Diphosphate  (cytosol)
   Genes: mazG

93. 5'-nucleotidase (dGMP) (NTD8), EC 3.1.3.5, 3.1.3.89
   DGMP + H2O → Deoxyguanosine + Phosphate  (cytosol)
   Genes: surE

94. Deoxyguanylate kinase (dGMP:ATP) (DGK1_for), EC 2.7.4.13, 2.7.4.12, 2.7.4.8
   ATP + DGMP → ADP + DGDP  (cytosol)
   Genes: gmk

95. Deoxyguanylate kinase (dGMP:ATP) (DGK1_rev), EC 2.7.4.12, 2.7.4.13, 2.7.4.8
   ADP + DGDP → ATP + DGMP  (cytosol)

96. Nucleoside triphosphate tripolyhydrolase (NTPTP1), EC 3.1.5.1
   DGTP + H2O → Deoxyguanosine + Inorganic triphosphate  (cytosol)
   Genes: dgt

97. Nucleoside-diphosphate kinase (ATP:dGDP) (NDPK5_rev), EC 2.7.4.6
   ADP + DGTP → ATP + DGDP  (cytosol)

98. Ribonucleoside-diphosphate reductase (UDP) (RNDR4), EC 1.17.4.1
   Reduced thioredoxin + UDP → DUDP + H2O + Oxidized thioredoxin  (cytosol)
   Genes: (nrdB and nrdA and trxA) or (nrdB and nrdA and trx) or (nrdB and nrdA and trxC)

99. Adenylate kinase (ADK1_for), EC 2.7.4.3
   AMP + ATP → 2 ADP  (cytosol)
   Genes: adk

100. Adentylate kinase (GTP) (ADK3_for), EC 2.7.4.10, 2.7.4.4
   AMP + GTP → ADP + GDP  (cytosol)
   Genes: adk

101. Adenylate cyclase (ADNCYC), EC 4.6.1.1
   ATP → CAMP + Diphosphate  (cytosol)
   Genes: cyaA

102. 3',5'-cyclic-nucleotide phosphodiesterase (PDE1), EC 3.1.4.53, 3.1.4.17
   CAMP + H2O → AMP + H+  (cytosol)

103. ADPribose diphosphatase (ADPRDP), EC 3.6.1.13
   ADPribose + H2O → AMP + 2 H+ + Alpha-D-Ribose 5-phosphate  (cytosol)
   Genes: nudF or nudE

104. ATP amine hydrolysis (spontaneous) (ATPHs), EC 3.5.4.17, 3.5.4.18
   ATP + H2O + H+ → ITP + Ammonium  (cytosol)
   Genes: PP_s0001

105. Nucleoside-triphosphatase (ITP) (NTP10), EC 3.6.1.5
   H2O + ITP → H+ + IDP + Phosphate  (cytosol)
   Genes: rsgA

106. Adentylate kinase (ITP) (ADK4_rev)
   ADP + IDP → AMP + ITP  (cytosol)

107. Nucleoside triphosphate pyrophosphorylase (itp) (NTPP9), EC 3.6.1.8, 3.6.1.-, 3.6.1.9
   H2O + ITP → H+ + IMP + Diphosphate  (cytosol)
   Genes: rdgB

108. Adentylate kinase (ITP) (ADK4_for)
   AMP + ITP → ADP + IDP  (cytosol)
   Genes: adk

109. Guanylate kinase (GMP:ATP) (GK1_rev), EC 2.7.4.8
   ADP + GDP → ATP + GMP  (cytosol)

110. Nucleoside-diphosphate kinase (ATP:GDP) (NDPK1_rev), EC 2.7.4.6
   ADP + GTP → ATP + GDP  (cytosol)

111. UMP kinase (UMPK_rev), EC 2.7.4.14, 2.7.4.22, 2.7.4.4
   ADP + UDP → ATP + UMP  (cytosol)

112. Adenylate kinase (ADK1_rev), EC 2.7.4.3
   2 ADP → AMP + ATP  (cytosol)

113. Adentylate kinase (GTP) (ADK3_rev), EC 2.7.4.10, 2.7.4.4
   ADP + GDP → AMP + GTP  (cytosol)

114. Nicotinate-nucleotide adenylyltransferase (NNATr_for), EC 2.7.7.18, 2.7.7.1
   ATP + H+ + Nicotinate D-ribonucleotide → Deamino-NAD+ + Diphosphate  (cytosol)
   Genes: nadD

115. Nicotinate-nucleotide adenylyltransferase (NNATr_rev), EC 2.7.7.1, 2.7.7.18
   Deamino-NAD+ + Diphosphate → ATP + H+ + Nicotinate D-ribonucleotide  (cytosol)